De Novo Triacylglycerol Biosynthesis TG(15:0/20:3(8Z,11Z,14Z)/20:5(5Z,8Z,11Z,14Z,17Z)) (SMP0089046, PW090065)

Organism: Rattus norvegicus
Category: Metabolic

Summary:
A triglyceride (TG, triacylglycerol, TAG, or triacylglyceride) is an ester derived from glycerol and three fatty acids. Triglycerides are the main constituents of body fat in humans and other animals, as well as vegetable fat. They are also present in the blood to enable the bidirectional transference of adipose fat and blood glucose from the liver, and are a major component of human skin oils (Wikipedia). De novo biosynthesis of triglycerides is also known as the phosphatidic acid pathway, and it is mainly associated with the liver and adipose tissue. All membrane-localized enzymes are coloured dark green in the image. First, dihydroxyacetone phosphate (or glycerone phosphate) from glycolysis is used by the cytosolic enzyme glycerol-3-phosphate dehydrogenase [NAD(+)] to synthesize sn-glycerol 3-phosphate. Second, the mitochondrial outer membrane enzyme glycerol-3-phosphate acyltransferase esterifies an acyl-group to the sn-1 position of sn-glycerol 3-phosphate to form 1-acyl-sn-glycerol 3-phosphate (lysophosphatidic acid or LPA). The next three steps are localized to the endoplasmic reticulum membrane. The enzyme 1-acyl-sn-glycerol-3-phosphate acyltransferase converts LPA into phosphatidic acid (1,2-diacyl-sn-glycerol 3-phosphate) by esterifying an acyl-group to the sn-2 position of the glycerol backbone. Next, magnesium-dependent phosphatidate phosphatase catalyzes the conversion of phosphatidic acid into diacylglycerol. Last, the enzyme diacylglycerol O-acyltransferase synthesizes triacylglycerol from diacylglycerol and a fatty acyl-CoA.

Reactions and transport:
1. NADH + Dihydroxyacetone phosphate + Hydrogen Ion => NAD + Glycerol 3-phosphate; catalysed by Glycerol-3-phosphate dehydrogenase [NAD(+)], cytoplasmic (Gpd1l)
2. Pentadecanoyl-CoA + Glycerol 3-phosphate => Coenzyme A + LPA(15:0/0:0); catalysed by Glycerol-3-phosphate acyltransferase 2, mitochondrial (Gpat2)
3. Transport: LPA(15:0/0:0) [Mitochondrial Outer Membrane] => LPA(15:0/0:0) [Endoplasmic Reticulum Membrane]
4. Dihomo-gamma-Linolenoyl-CoA + LPA(15:0/0:0) => Coenzyme A + PA(15:0/20:3(8Z,11Z,14Z)); catalysed by 1-acylglycerol-3-phosphate O-acyltransferase 1
5. PA(15:0/20:3(8Z,11Z,14Z)) + Water => DG(15:0/20:3(8Z,11Z,14Z)/0:0) + Phosphate; catalysed by Lipin 2
6. Eicosapentaenoyl-CoA + DG(15:0/20:3(8Z,11Z,14Z)/0:0) => Coenzyme A + TG(15:0/20:3(8Z,11Z,14Z)/20:5(5Z,8Z,11Z,14Z,17Z)); catalysed by Diacylglycerol O-acyltransferase (Dgat1)

Linked pathways:
Glycolysis via Dihydroxyacetone phosphate

Proteins:
Glycerol-3-phosphate dehydrogenase [NAD(+)] (Gpd1l, D3ZAP9); Glycerol-3-phosphate acyltransferase 2, mitochondrial (Gpat2, D3ZI76); 1-acylglycerol-3-phosphate O-acyltransferase 1; Lipin 2; Diacylglycerol O-acyltransferase 1 (Dgat1, Q9ERM3)

Metabolites:
Coenzyme A; DG(15:0/20:3(8Z,11Z,14Z)/0:0); Dihomo-gamma-Linolenoyl-CoA; Dihydroxyacetone phosphate; Eicosapentaenoyl-CoA; Glycerol 3-phosphate; Hydrogen Ion; LPA(15:0/0:0); NAD; NADH; PA(15:0/20:3(8Z,11Z,14Z)); Pentadecanoyl-CoA; Phosphate; TG(15:0/20:3(8Z,11Z,14Z)/20:5(5Z,8Z,11Z,14Z,17Z)); Water